Galactose metabolism in Lactobacillus crispatus
Subsystem of Lactobacillus crispatus strain UMNLC3 (Tjmoutinho/Lactobacillus), a genome-scale metabolic model of Lactobacillus crispatus. It holds 13 reactions and 11 genes.
The model file names no subsystems; reactions are grouped by the subsystem or pathway that their identifiers have in BiGG, VMH, KEGG or MetaCyc, so a group may be only a fragment of its pathway.

- UTP + D-Tagatose 6-phosphate <-> UDP + H+ + D-Tagatose 1,6-biphosphate in the cytosol. UTP:D-Tagatose 6-phosphate 1-phosphotransferase (EC 2.7.1.11), encoded by 47770__SBML_DOTDSBML_DOT__peg_._1501 or 47770__SBML_DOTDSBML_DOT__peg_._1502.
- CTP + D-Tagatose 6-phosphate <-> H+ + CDP + D-Tagatose 1,6-biphosphate in the cytosol. CTP:D-Tagatose 6-phosphate 1-phosphotransferase (EC 2.7.1.11), encoded by 47770__SBML_DOTDSBML_DOT__peg_._1501 or 47770__SBML_DOTDSBML_DOT__peg_._1502.
- ATP + D-Tagatose 6-phosphate <-> ADP + H+ + D-Tagatose 1,6-biphosphate in the cytosol. ATP:D-tagatose-6-phosphate 1-phosphotransferase (EC 2.7.1.11, 2.7.1.144, 2.7.1.56), encoded by 47770__SBML_DOTDSBML_DOT__peg_._296 or 47770__SBML_DOTDSBML_DOT__peg_._1981 or (47770__SBML_DOTDSBML_DOT__peg_._1501 or 47770__SBML_DOTDSBML_DOT__peg_._1502) or 47770__SBML_DOTDSBML_DOT__peg_._1066.
- ITP + D-Tagatose 6-phosphate <-> H+ + IDP + D-Tagatose 1,6-biphosphate in the cytosol. ITP:D-Tagatose 6-phosphate 1-phosphotransferase (EC 2.7.1.11), encoded by 47770__SBML_DOTDSBML_DOT__peg_._1501 or 47770__SBML_DOTDSBML_DOT__peg_._1502.
- UDP-glucose <-> UDP-galactose in the cytosol. UDPglucose 4-epimerase (EC 5.1.3.2), encoded by 47770__SBML_DOTDSBML_DOT__peg_._804.
- UDP-galactose <-> UDP-D-galacto-1,4-furanose in the cytosol. UDP-D-galactopyranose furanomutase (EC 5.4.99.9), encoded by 47770__SBML_DOTDSBML_DOT__peg_._1362.
- UTP + D-Galactose 1-phosphate <-> PPi + UDP-galactose in the cytosol. UTP:alpha-D-galactose-1-phosphate uridylyltransferase (EC 2.7.7.10), encoded by 47770__SBML_DOTDSBML_DOT__peg_._1067 or 47770__SBML_DOTDSBML_DOT__peg_._243.
- H2O + Stachyose -> Galactose + Melitose in the cytosol. a-galactosidase (stachyose) (EC 3.2.1.22), encoded by 47770__SBML_DOTDSBML_DOT__peg_._1075.
- H2O + Melibiose <-> D-Glucose + Galactose in the cytosol. melibiose galactohydrolase (EC 3.2.1.22), encoded by 47770__SBML_DOTDSBML_DOT__peg_._1075.
- ATP + Galactose <-> ADP + H+ + D-Galactose 1-phosphate in the cytosol. ATP:D-galactose 1-phosphotransferase (EC 2.7.1.6), encoded by 47770__SBML_DOTDSBML_DOT__peg_._1066.
- H2O + Melitose -> Sucrose + Galactose in the cytosol. Raffinose galactohydrolase (EC 3.2.1.22), encoded by 47770__SBML_DOTDSBML_DOT__peg_._1075.
- H2O + Sucrose -> D-Glucose + D-Fructose in the cytosol. sucrose glucohydrolase (EC 3.2.1.10, 3.2.1.20, 3.2.1.48), encoded by 47770__SBML_DOTDSBML_DOT__peg_._1375.
- H2O + Manninotriose -> Galactose + Melibiose in the cytosol. rxn03838 (EC 3.2.1.22), encoded by 47770__SBML_DOTDSBML_DOT__peg_._1075.

Genes: 47770__SBML_DOTDSBML_DOT__peg_._1501, 47770__SBML_DOTDSBML_DOT__peg_._1502, 47770__SBML_DOTDSBML_DOT__peg_._296, 47770__SBML_DOTDSBML_DOT__peg_._1981, 47770__SBML_DOTDSBML_DOT__peg_._1066, 47770__SBML_DOTDSBML_DOT__peg_._804, 47770__SBML_DOTDSBML_DOT__peg_._1375, 47770__SBML_DOTDSBML_DOT__peg_._1362, 47770__SBML_DOTDSBML_DOT__peg_._1075, 47770__SBML_DOTDSBML_DOT__peg_._1067, 47770__SBML_DOTDSBML_DOT__peg_._243